Pathway: Tyrosine metabolism - Niallia sp. Kr1
KEGG pathway niak00350
Organism: Niallia sp. Kr1 (Prokaryotes > Bacteria > Bacilli > Niallia)
Projected from a reference pathway through KEGG orthologs, so not all of it need apply to this organism.
Only part of this genome's gene assignments is listed here.
Class: Metabolism > Amino acid metabolism

Reactions
  L-Tyrosine <=> 3-(4-Hydroxyphenyl)pyruvate. L-Tyrosine + 2-Oxoglutarate <=> 3-(4-Hydroxyphenyl)pyruvate + L-Glutamate (R00734, EC 2.6.1.9). Catalysed by histidinol-phosphate aminotransferase: hisC (Q5760_02970), hisC (Q5760_17580).
